A KEGG organism pathway
Organism: Bacillus anthracis HYU01 (Prokaryotes > Bacteria > Bacilli > Bacillus)
Derived from the reference map by orthology, which does not show that the pathway is active here.

[Reaction sequence 1]
1) L-Aspartate => 4-Phospho-L-aspartate. ATP + L-Aspartate <=> ADP + 4-Phospho-L-aspartate (R00480, EC 2.7.2.4). Catalysed by aspartate kinase: HYU01_09095, HYU01_19240.
2) 4-Phospho-L-aspartate => L-Aspartate 4-semialdehyde. L-Aspartate 4-semialdehyde + Orthophosphate + NADP+ <=> 4-Phospho-L-aspartate + NADPH + H+ (R02291, EC 1.2.1.11). Catalysed by aspartate-semialdehyde dehydrogenase: HYU01_12120, HYU01_19245.
3) L-Aspartate 4-semialdehyde <=> L-Homoserine. L-Homoserine + NAD+ <=> L-Aspartate 4-semialdehyde + NADH + H+ (R01773, EC 1.1.1.3). Catalysed by homoserine dehydrogenase: HYU01_09860, HYU01_12940, HYU01_27595. Alternatively: L-Homoserine + NADP+ <=> L-Aspartate 4-semialdehyde + NADPH + H+ (R01775, EC 1.1.1.3). Catalysed by homoserine dehydrogenase: HYU01_09860, HYU01_12940, HYU01_27595.
4) L-Homoserine => O-Phospho-L-homoserine. ATP + L-Homoserine <=> ADP + O-Phospho-L-homoserine (R01771, EC 2.7.1.39). Catalysed by homoserine kinase: HYU01_09870.
5) O-Phospho-L-homoserine => L-Threonine. O-Phospho-L-homoserine + H2O <=> L-Threonine + Orthophosphate (R01466, EC 4.2.3.1). Catalysed by threonine synthase: HYU01_09865.

[Reaction sequence 2]
1) Glycine + Lipoylprotein <=> [Protein]-S8-aminomethyldihydrolipoyllysine + CO2 (R03425, EC 1.4.4.2). Catalysed by glycine cleavage system P protein (glycine dehydrogenase) subunit 1: HYU01_21710; glycine cleavage system P protein (glycine dehydrogenase) subunit 2: HYU01_21705.
2) [Protein]-S8-aminomethyldihydrolipoyllysine + Tetrahydrofolate <=> Dihydrolipoylprotein + 5,10-Methylenetetrahydrofolate + Ammonia (R04125, EC 2.1.2.10). Catalysed by glycine cleavage system T protein (aminomethyltransferase): HYU01_21715.
3) Dihydrolipoylprotein => Lipoylprotein. Dihydrolipoylprotein + NAD+ <=> Lipoylprotein + NADH + H+ (R03815, EC 1.8.1.4). Catalysed by dihydrolipoyl dehydrogenase: acoL (HYU01_13750), HYU01_20445, HYU01_21405.
4) From the substrate of step 2: Glycine + Tetrahydrofolate => Ammonia + 5,10-Methylenetetrahydrofolate. Glycine + Tetrahydrofolate + NAD+ <=> 5,10-Methylenetetrahydrofolate + Ammonia + CO2 + NADH + H+ (R01221, EC 1.4.1.27). Catalysed by glycine cleavage system P protein (glycine dehydrogenase) subunit 1: HYU01_21710; glycine cleavage system P protein (glycine dehydrogenase) subunit 2: HYU01_21705; dihydrolipoyl dehydrogenase: acoL, HYU01_20445, HYU01_21405; glycine cleavage system T protein (aminomethyltransferase): HYU01_21715; glycine cleavage system H protein: HYU01_25570.

[Reaction sequence 3 (genes listed for only part of it)]
1) 3-Phospho-D-glycerate <=> 3-Phosphonooxypyruvate. 3-Phospho-D-glycerate + NAD+ <=> 3-Phosphonooxypyruvate + NADH + H+ (R01513, EC 1.1.1.95). Catalysed by D-3-phosphoglycerate dehydrogenase / 2-oxoglutarate reductase: HYU01_16285.
2) 3-Phosphonooxypyruvate <=> O-Phospho-L-serine. O-Phospho-L-serine + 2-Oxoglutarate <=> 3-Phosphonooxypyruvate + L-Glutamate (R04173, EC 2.6.1.52). Catalysed by phosphoserine aminotransferase: HYU01_16290.
3) O-Phospho-L-serine => L-Serine. Reaction R00582. No gene is listed for this step.

[Further reactions]
  L-Aspartate 4-semialdehyde => L-2,4-Diaminobutanoate. L-Glutamate + L-Aspartate 4-semialdehyde <=> 2-Oxoglutarate + L-2,4-Diaminobutanoate (R06977, EC 2.6.1.76). Catalysed by diaminobutyrate-2-oxoglutarate transaminase: HYU01_16245.
  Glycine <=> L-Serine. 5,10-Methylenetetrahydrofolate + Glycine + H2O <=> Tetrahydrofolate + L-Serine (R00945, EC 2.1.2.1). Catalysed by glycine hydroxymethyltransferase: HYU01_27145.
  L-Serine => Pyruvate. L-Serine <=> Pyruvate + Ammonia (R00220, EC 4.3.1.17, 4.3.1.19). Catalysed by L-serine dehydratase: HYU01_16230, HYU01_21290, HYU01_21295; threonine dehydratase: HYU01_12275, HYU01_09310.
  L-Cystathionine <=> L-Cysteine. L-Cystathionine + H2O <=> L-Cysteine + Ammonia + 2-Oxobutanoate (R01001, EC 4.4.1.1). Catalysed by cystathionine gamma-lyase / homocysteine desulfhydrase: HYU01_22435.
  Glycine <=> L-2-Amino-3-oxobutanoic acid. Acetyl-CoA + Glycine <=> CoA + L-2-Amino-3-oxobutanoic acid (R00371, EC 2.3.1.29). Catalysed by glycine C-acetyltransferase: HYU01_03360.
  Aminoacetone => Methylglyoxal. Aminoacetone + H2O + Oxygen <=> Methylglyoxal + Ammonia + Hydrogen peroxide (R02529, EC 1.4.3.4). Catalysed by monoamine oxidase: HYU01_10105, HYU01_09650.
  L-Threonine => 2-Oxobutanoate. L-Threonine <=> 2-Oxobutanoate + Ammonia (R00996, EC 4.3.1.19). Catalysed by threonine dehydratase: HYU01_12275, HYU01_09310.
  L-Serine <=> D-Serine (R00589, EC 5.1.1.10). Catalysed by amino-acid racemase: HYU01_24385, HYU01_11085.
  D-Serine <=> Pyruvate. D-Serine <=> Pyruvate + Ammonia (R00221, EC 4.3.1.18). Catalysed by D-serine dehydratase: HYU01_08965.
  L-Serine => Phosphatidylserine. CDP-diacylglycerol + L-Serine <=> CMP + Phosphatidylserine (R01800, EC 2.7.8.8). Catalysed by CDP-diacylglycerol---serine O-phosphatidyltransferase: HYU01_07280, HYU01_05105.
  L-Serine => L-Tryptophan. L-Serine + Indoleglycerol phosphate <=> L-Tryptophan + D-Glyceraldehyde 3-phosphate + H2O (R02722, EC 4.2.1.20). Catalysed by tryptophan synthase alpha chain: HYU01_06430; tryptophan synthase beta chain: HYU01_06425.
  D-Glycerate <=> Hydroxypyruvate. D-Glycerate + NAD+ <=> Hydroxypyruvate + NADH + H+ (R01388, EC 1.1.1.81). Catalysed by glyoxylate/hydroxypyruvate/2-ketogluconate reductase: HYU01_25125.
  D-Glycerate <=> Hydroxypyruvate. D-Glycerate + NADP+ <=> Hydroxypyruvate + NADPH + H+ (R01392, EC 1.1.1.79, 1.1.1.81). Catalysed by glyoxylate/hydroxypyruvate/2-ketogluconate reductase: HYU01_25125.
  D-Glycerate => 2-Phospho-D-glycerate. D-Glycerate + ATP <=> 2-Phospho-D-glycerate + ADP (R08572, EC 2.7.1.165). Catalysed by glycerate 2-kinase: HYU01_11020, HYU01_00880.
  2-Phospho-D-glycerate <=> 3-Phospho-D-glycerate (R01518, EC 5.4.2.11, 5.4.2.12). Catalysed by 2,3-bisphosphoglycerate-dependent phosphoglycerate mutase: HYU01_25455, gpmA (HYU01_12365), HYU01_08795, HYU01_10385, HYU01_18950; 2,3-bisphosphoglycerate-independent phosphoglycerate mutase: HYU01_26210.

This pathway is Glycine, serine and threonine metabolism - Bacillus anthracis HYU01.
KEGG pathway banh00260
Class: Metabolism > Amino acid metabolism

[Modules complete in this genome]
  Threonine biosynthesis, aspartate => homoserine => threonine (M00018)
  Glycine cleavage system (M00621)
